modelKMX_EST (edkerk/pcSecYeastSpecies): Transport (part 18 of 110)
Organism: an organism or community that the file does not name
21473 reactions and 269 genes.
The model file names no subsystems; reactions are grouped by the subsystem or pathway that their identifiers have in BiGG, VMH, KEGG or MetaCyc, so a group may be only a fragment of its pathway.

1948. KLMA_40084_M9_ERNG_FL_NG_Htm1p_Pdi1P complex ER demanosylation (KLMA_40084_ERAD4A_sec_Mnl1p_Pdi1p_complex)
   4 H2O[endoplasmic reticulum] + KLMA_40084_M9_misf_G2 [endoplasmic reticulum] → 4 D-mannose [endoplasmic reticulum] + KLMA_40084_M9_misf_G3 [endoplasmic reticulum]

1949. KLMA 40084 M9 cycle accumulation sec acc kar2p complex (KLMA_40084_cycle_accumulation_sec_acc_Kar2p_complex)
   140 H2O[endoplasmic reticulum] + 140 ATP [endoplasmic reticulum] + KLMA_40084_M9_misf2 [endoplasmic reticulum] → 140 H+[endoplasmic reticulum] + 140 phosphate [endoplasmic reticulum] + 140 ADP [endoplasmic reticulum] + KLMA_40084_M9_misfolding_acc [endoplasmic reticulum]

1950. KLMA_40087_OG_M1_ERNG_FLI_NG_Cwh41p_complex ER Glycan trimming I (KLMA_40087_ERNG_FLI_NG_sec_Cwh41p_complex)
   H2O[endoplasmic reticulum] + KLMA_40087_OG_M1_G3M9 [endoplasmic reticulum] → D-glucose[endoplasmic reticulum] + KLMA_40087_OG_M1_G2M9 [endoplasmic reticulum]

1951. KLMA_40087_OG_M1_ERNG_FLII_NG_Rot2p_complex ER Glycan trimming II (KLMA_40087_ERNG_FLII_NG_sec_Rot2p_complex)
   H2O[endoplasmic reticulum] + KLMA_40087_OG_M1_G2M9 [endoplasmic reticulum] → D-glucose[endoplasmic reticulum] + KLMA_40087_OG_M1_G1M9 [endoplasmic reticulum]

1952. KLMA_40087_OG_M1_ERNG_FLIII_NG_Rot2p_complex ER Glycan trimming III (KLMA_40087_ERNG_FLIII_NG_sec_Rot2p_complex)
   H2O[endoplasmic reticulum] + KLMA_40087_OG_M1_G1M9 [endoplasmic reticulum] → D-glucose[endoplasmic reticulum] + KLMA_40087_OG_M1_M9 [endoplasmic reticulum]

1953. KLMA_40087_OG_M1_ERNG_FLIV_NG_Mns1p_complex ER demanosylation I (KLMA_40087_ERNG_FLIV_NG_sec_Mns1p_complex)
   H2O[endoplasmic reticulum] + KLMA_40087_OG_M1_M9 [endoplasmic reticulum] → D-mannose [endoplasmic reticulum] + KLMA_40087_OG_M1_M8 [endoplasmic reticulum]

1954. KLMA_40087_OG_M1_M8_COPII_TransM_ERGL1B_sec_Sec12p_Sar1p_Sec23p_Sec24p_Bet1p_Bos1p_complex Pre budding complex forming for soluble proteins (KLMA_40087_COPII_TransM_ERGL1B_sec_Sec12p_Sar1p_Sec23p_Sec24p_Bet1p_Bos1p_complex)
   H2O[endoplasmic reticulum] + GTP [endoplasmic reticulum] + KLMA_40087_OG_M1_M8 [endoplasmic reticulum] → H+[endoplasmic reticulum] + GDP [endoplasmic reticulum] + phosphate [endoplasmic reticulum] + KLMA_40087_OG_M1_M8_COP_coated [endoplasmic reticulum]

1955. KLMA_40087_OG_M1_M8_COPII_common_ERGLA_Sec12p_Sar1p_Sec23p_Sec24p_Erv29p COPII formation (KLMA_40087_COPII_ERGL_sec_Sec13p_Sec31p_Sec16p_Sed4p_Sec5p_Sec17p_complex)
   KLMA_40087_OG_M1_M8_COP_coated [endoplasmic reticulum] → KLMA 40087 OG M1 M8 COP coated [cytoplasm]

1956. KLMA_40087_OG_M1_M8_COPII_common_ERGLA_Ypt1p_Uso1p_bug1p_Bet3p_Bet5p_Trs20p_Trs23p_Trs31p_Trs33p COPII fusion (KLMA_40087_COPII_ERGL_sec_Ypt1p_Uso1p_bug1p_Bet3p_Bet5p_Trs20p_Trs23p_Trs31p_Trs33p_complex)
   H2O [cytoplasm] + GTP [cytoplasm] + KLMA 40087 OG M1 M8 COP coated [cytoplasm] → H+ [cytoplasm] + phosphate [cytoplasm] + GDP [cytoplasm] + KLMA 40087 OG M1 M8[Golgi] [Golgi]

1957. KLMA 40087 OG M1 M9 ERAD misfold sec Kar2p complex (KLMA_40087_misfold_ERAD_sec_Kar2p_complex)
   15 H2O[endoplasmic reticulum] + 15 ATP [endoplasmic reticulum] + KLMA_40087_OG_M1_M9 [endoplasmic reticulum] → 15 H+[endoplasmic reticulum] + 15 phosphate [endoplasmic reticulum] + 15 ADP [endoplasmic reticulum] + KLMA_40087_OG_M1_M9_misf [endoplasmic reticulum]

1958. KLMA_40087_OG_M1_M9_ER demanosylation_s_ERAD3A_sec_Mns1p_complex (KLMA_40087_ERAD3A_sec_Mns1p_complex)
   H2O[endoplasmic reticulum] + KLMA_40087_OG_M1_M9_misf_G1 [endoplasmic reticulum] → D-mannose [endoplasmic reticulum] + KLMA_40087_OG_M1_M9_misf_G2 [endoplasmic reticulum]

1959. KLMA_40087_OG_M1_M9_ERNG_FL_NG_Htm1p_Pdi1P complex ER demanosylation (KLMA_40087_ERAD4A_sec_Mnl1p_Pdi1p_complex)
   H2O[endoplasmic reticulum] + KLMA_40087_OG_M1_M9_misf_G2 [endoplasmic reticulum] → D-mannose [endoplasmic reticulum] + KLMA_40087_OG_M1_M9_misf_G3 [endoplasmic reticulum]

1960. KLMA 40087 OG M1 M9 cycle accumulation sec acc kar2p complex (KLMA_40087_cycle_accumulation_sec_acc_Kar2p_complex)
   150 H2O[endoplasmic reticulum] + 150 ATP [endoplasmic reticulum] + KLMA_40087_OG_M1_M9_misf2 [endoplasmic reticulum] → 150 H+[endoplasmic reticulum] + 150 phosphate [endoplasmic reticulum] + 150 ADP [endoplasmic reticulum] + KLMA_40087_OG_M1_M9_misfolding_acc [endoplasmic reticulum]

1961. KLMA 40096 ERAD misfold sec Kar2p complex (KLMA_40096_misfold_ERAD_sec_Kar2p_complex)
   14 H2O[endoplasmic reticulum] + 14 ATP [endoplasmic reticulum] + KLMA_40096 [endoplasmic reticulum] → 14 H+[endoplasmic reticulum] + 14 phosphate [endoplasmic reticulum] + 14 ADP [endoplasmic reticulum] + KLMA_40096_misf [endoplasmic reticulum]

1962. KLMA 40096 cycle accumulation sec acc kar2p complex (KLMA_40096_cycle_accumulation_sec_acc_Kar2p_complex)
   140 H2O[endoplasmic reticulum] + 140 ATP [endoplasmic reticulum] + KLMA_40096_misf2 [endoplasmic reticulum] → 140 H+[endoplasmic reticulum] + 140 phosphate [endoplasmic reticulum] + 140 ADP [endoplasmic reticulum] + KLMA_40096_misfolding_acc [endoplasmic reticulum]

1963. KLMA_40096_COPII_TransM_ERGL1B_sec_Sec12p_Sar1p_Sec23p_Sec24p_Bet1p_Bos1p_complex Pre budding complex forming for soluble proteins (KLMA_40096_COPII_TransM_ERGL1B_sec_Sec12p_Sar1p_Sec23p_Sec24p_Bet1p_Bos1p_complex)
   H2O[endoplasmic reticulum] + GTP [endoplasmic reticulum] + KLMA_40096 [endoplasmic reticulum] → H+[endoplasmic reticulum] + GDP [endoplasmic reticulum] + phosphate [endoplasmic reticulum] + KLMA_40096_COP_coated [endoplasmic reticulum]

1964. KLMA_40096_COPII_common_ERGLA_Sec12p_Sar1p_Sec23p_Sec24p_Erv29p COPII formation (KLMA_40096_COPII_ERGL_sec_Sec13p_Sec31p_Sec16p_Sed4p_Sec5p_Sec17p_complex)
   KLMA_40096_COP_coated [endoplasmic reticulum] → KLMA 40096 COP coated [cytoplasm]

1965. KLMA_40096_COPII_common_ERGLA_Ypt1p_Uso1p_bug1p_Bet3p_Bet5p_Trs20p_Trs23p_Trs31p_Trs33p COPII fusion (KLMA_40096_COPII_ERGL_sec_Ypt1p_Uso1p_bug1p_Bet3p_Bet5p_Trs20p_Trs23p_Trs31p_Trs33p_complex)
   H2O [cytoplasm] + GTP [cytoplasm] + KLMA 40096 COP coated [cytoplasm] → H+ [cytoplasm] + phosphate [cytoplasm] + GDP [cytoplasm] + KLMA_40096[Golgi] [Golgi]

1966. KLMA 40103 ERAD misfold sec Kar2p complex (KLMA_40103_misfold_ERAD_sec_Kar2p_complex)
   22 H2O[endoplasmic reticulum] + 22 ATP [endoplasmic reticulum] + KLMA_40103 [endoplasmic reticulum] → 22 H+[endoplasmic reticulum] + 22 phosphate [endoplasmic reticulum] + 22 ADP [endoplasmic reticulum] + KLMA_40103_misf [endoplasmic reticulum]

1967. KLMA 40103 cycle accumulation sec acc kar2p complex (KLMA_40103_cycle_accumulation_sec_acc_Kar2p_complex)
   220 H2O[endoplasmic reticulum] + 220 ATP [endoplasmic reticulum] + KLMA_40103_misf2 [endoplasmic reticulum] → 220 H+[endoplasmic reticulum] + 220 phosphate [endoplasmic reticulum] + 220 ADP [endoplasmic reticulum] + KLMA_40103_misfolding_acc [endoplasmic reticulum]

1968. KLMA_40103_COPII_TransM_ERGL1B_sec_Sec12p_Sar1p_Sec23p_Sec24p_Bet1p_Bos1p_complex Pre budding complex forming for soluble proteins (KLMA_40103_COPII_TransM_ERGL1B_sec_Sec12p_Sar1p_Sec23p_Sec24p_Bet1p_Bos1p_complex)
   H2O[endoplasmic reticulum] + GTP [endoplasmic reticulum] + KLMA_40103 [endoplasmic reticulum] → H+[endoplasmic reticulum] + GDP [endoplasmic reticulum] + phosphate [endoplasmic reticulum] + KLMA_40103_COP_coated [endoplasmic reticulum]

1969. KLMA_40103_COPII_common_ERGLA_Sec12p_Sar1p_Sec23p_Sec24p_Erv29p COPII formation (KLMA_40103_COPII_ERGL_sec_Sec13p_Sec31p_Sec16p_Sed4p_Sec5p_Sec17p_complex)
   KLMA_40103_COP_coated [endoplasmic reticulum] → KLMA 40103 COP coated [cytoplasm]

1970. KLMA_40103_COPII_common_ERGLA_Ypt1p_Uso1p_bug1p_Bet3p_Bet5p_Trs20p_Trs23p_Trs31p_Trs33p COPII fusion (KLMA_40103_COPII_ERGL_sec_Ypt1p_Uso1p_bug1p_Bet3p_Bet5p_Trs20p_Trs23p_Trs31p_Trs33p_complex)
   H2O [cytoplasm] + GTP [cytoplasm] + KLMA 40103 COP coated [cytoplasm] → H+ [cytoplasm] + phosphate [cytoplasm] + GDP [cytoplasm] + KLMA_40103[Golgi] [Golgi]

1971. KLMA 40111 ERAD misfold sec Kar2p complex (KLMA_40111_misfold_ERAD_sec_Kar2p_complex)
   10 H2O[endoplasmic reticulum] + 10 ATP [endoplasmic reticulum] + KLMA_40111 [endoplasmic reticulum] → 10 H+[endoplasmic reticulum] + 10 phosphate [endoplasmic reticulum] + 10 ADP [endoplasmic reticulum] + KLMA_40111_misf [endoplasmic reticulum]

1972. KLMA 40111 cycle accumulation sec acc kar2p complex (KLMA_40111_cycle_accumulation_sec_acc_Kar2p_complex)
   100 H2O[endoplasmic reticulum] + 100 ATP [endoplasmic reticulum] + KLMA_40111_misf2 [endoplasmic reticulum] → 100 H+[endoplasmic reticulum] + 100 phosphate [endoplasmic reticulum] + 100 ADP [endoplasmic reticulum] + KLMA_40111_misfolding_acc [endoplasmic reticulum]

1973. KLMA_40111_COPII_TransM_ERGL1B_sec_Sec12p_Sar1p_Sec23p_Sec24p_Bet1p_Bos1p_complex Pre budding complex forming for soluble proteins (KLMA_40111_COPII_TransM_ERGL1B_sec_Sec12p_Sar1p_Sec23p_Sec24p_Bet1p_Bos1p_complex)
   H2O[endoplasmic reticulum] + GTP [endoplasmic reticulum] + KLMA_40111 [endoplasmic reticulum] → H+[endoplasmic reticulum] + GDP [endoplasmic reticulum] + phosphate [endoplasmic reticulum] + KLMA_40111_COP_coated [endoplasmic reticulum]

1974. KLMA_40111_COPII_common_ERGLA_Sec12p_Sar1p_Sec23p_Sec24p_Erv29p COPII formation (KLMA_40111_COPII_ERGL_sec_Sec13p_Sec31p_Sec16p_Sed4p_Sec5p_Sec17p_complex)
   KLMA_40111_COP_coated [endoplasmic reticulum] → KLMA 40111 COP coated [cytoplasm]

1975. KLMA_40111_COPII_common_ERGLA_Ypt1p_Uso1p_bug1p_Bet3p_Bet5p_Trs20p_Trs23p_Trs31p_Trs33p COPII fusion (KLMA_40111_COPII_ERGL_sec_Ypt1p_Uso1p_bug1p_Bet3p_Bet5p_Trs20p_Trs23p_Trs31p_Trs33p_complex)
   H2O [cytoplasm] + GTP [cytoplasm] + KLMA 40111 COP coated [cytoplasm] → H+ [cytoplasm] + phosphate [cytoplasm] + GDP [cytoplasm] + KLMA_40111[Golgi] [Golgi]

1976. KLMA 40123 ERAD misfold sec Kar2p complex (KLMA_40123_misfold_ERAD_sec_Kar2p_complex)
   16 H2O[endoplasmic reticulum] + 16 ATP [endoplasmic reticulum] + KLMA_40123 [endoplasmic reticulum] → 16 H+[endoplasmic reticulum] + 16 phosphate [endoplasmic reticulum] + 16 ADP [endoplasmic reticulum] + KLMA_40123_misf [endoplasmic reticulum]

1977. KLMA 40123 cycle accumulation sec acc kar2p complex (KLMA_40123_cycle_accumulation_sec_acc_Kar2p_complex)
   160 H2O[endoplasmic reticulum] + 160 ATP [endoplasmic reticulum] + KLMA_40123_misf2 [endoplasmic reticulum] → 160 H+[endoplasmic reticulum] + 160 phosphate [endoplasmic reticulum] + 160 ADP [endoplasmic reticulum] + KLMA_40123_misfolding_acc [endoplasmic reticulum]

1978. KLMA_40123_COPII_TransM_ERGL1B_sec_Sec12p_Sar1p_Sec23p_Sec24p_Bet1p_Bos1p_complex Pre budding complex forming for soluble proteins (KLMA_40123_COPII_TransM_ERGL1B_sec_Sec12p_Sar1p_Sec23p_Sec24p_Bet1p_Bos1p_complex)
   H2O[endoplasmic reticulum] + GTP [endoplasmic reticulum] + KLMA_40123 [endoplasmic reticulum] → H+[endoplasmic reticulum] + GDP [endoplasmic reticulum] + phosphate [endoplasmic reticulum] + KLMA_40123_COP_coated [endoplasmic reticulum]

1979. KLMA_40123_COPII_common_ERGLA_Sec12p_Sar1p_Sec23p_Sec24p_Erv29p COPII formation (KLMA_40123_COPII_ERGL_sec_Sec13p_Sec31p_Sec16p_Sed4p_Sec5p_Sec17p_complex)
   KLMA_40123_COP_coated [endoplasmic reticulum] → KLMA 40123 COP coated [cytoplasm]

1980. KLMA_40123_COPII_common_ERGLA_Ypt1p_Uso1p_bug1p_Bet3p_Bet5p_Trs20p_Trs23p_Trs31p_Trs33p COPII fusion (KLMA_40123_COPII_ERGL_sec_Ypt1p_Uso1p_bug1p_Bet3p_Bet5p_Trs20p_Trs23p_Trs31p_Trs33p_complex)
   H2O [cytoplasm] + GTP [cytoplasm] + KLMA 40123 COP coated [cytoplasm] → H+ [cytoplasm] + phosphate [cytoplasm] + GDP [cytoplasm] + KLMA_40123[Golgi] [Golgi]

1981. KLMA_40126_ERNG_FLI_NG_Cwh41p_complex ER Glycan trimming I (KLMA_40126_ERNG_FLI_NG_sec_Cwh41p_complex)
   H2O[endoplasmic reticulum] + KLMA_40126_G3M9 [endoplasmic reticulum] → D-glucose[endoplasmic reticulum] + KLMA_40126_G2M9 [endoplasmic reticulum]

1982. KLMA_40126_ERNG_FLII_NG_Rot2p_complex ER Glycan trimming II (KLMA_40126_ERNG_FLII_NG_sec_Rot2p_complex)
   H2O[endoplasmic reticulum] + KLMA_40126_G2M9 [endoplasmic reticulum] → D-glucose[endoplasmic reticulum] + KLMA_40126_G1M9 [endoplasmic reticulum]

1983. KLMA_40126_ERNG_FLIII_NG_Rot2p_complex ER Glycan trimming III (KLMA_40126_ERNG_FLIII_NG_sec_Rot2p_complex)
   H2O[endoplasmic reticulum] + KLMA_40126_G1M9 [endoplasmic reticulum] → D-glucose[endoplasmic reticulum] + KLMA_40126_M9 [endoplasmic reticulum]

1984. KLMA_40126_ERNG_FLIV_NG_Mns1p_complex ER demanosylation I (KLMA_40126_ERNG_FLIV_NG_sec_Mns1p_complex)
   H2O[endoplasmic reticulum] + KLMA_40126_M9 [endoplasmic reticulum] → D-mannose [endoplasmic reticulum] + KLMA_40126_M8 [endoplasmic reticulum]

1985. KLMA_40126_M8_COPII_TransM_ERGL1B_sec_Sec12p_Sar1p_Sec23p_Sec24p_Bet1p_Bos1p_complex Pre budding complex forming for soluble proteins (KLMA_40126_COPII_TransM_ERGL1B_sec_Sec12p_Sar1p_Sec23p_Sec24p_Bet1p_Bos1p_complex)
   H2O[endoplasmic reticulum] + GTP [endoplasmic reticulum] + KLMA_40126_M8 [endoplasmic reticulum] → H+[endoplasmic reticulum] + GDP [endoplasmic reticulum] + phosphate [endoplasmic reticulum] + KLMA_40126_M8_COP_coated [endoplasmic reticulum]

1986. KLMA_40126_M8_COPII_common_ERGLA_Sec12p_Sar1p_Sec23p_Sec24p_Erv29p COPII formation (KLMA_40126_COPII_ERGL_sec_Sec13p_Sec31p_Sec16p_Sed4p_Sec5p_Sec17p_complex)
   KLMA_40126_M8_COP_coated [endoplasmic reticulum] → KLMA 40126 M8 COP coated [cytoplasm]

1987. KLMA_40126_M8_COPII_common_ERGLA_Ypt1p_Uso1p_bug1p_Bet3p_Bet5p_Trs20p_Trs23p_Trs31p_Trs33p COPII fusion (KLMA_40126_COPII_ERGL_sec_Ypt1p_Uso1p_bug1p_Bet3p_Bet5p_Trs20p_Trs23p_Trs31p_Trs33p_complex)
   H2O [cytoplasm] + GTP [cytoplasm] + KLMA 40126 M8 COP coated [cytoplasm] → H+ [cytoplasm] + phosphate [cytoplasm] + GDP [cytoplasm] + KLMA 40126 M8[Golgi] [Golgi]

1988. KLMA 40126 M9 ERAD misfold sec Kar2p complex (KLMA_40126_misfold_ERAD_sec_Kar2p_complex)
   6 H2O[endoplasmic reticulum] + 6 ATP [endoplasmic reticulum] + KLMA_40126_M9 [endoplasmic reticulum] → 6 H+[endoplasmic reticulum] + 6 phosphate [endoplasmic reticulum] + 6 ADP [endoplasmic reticulum] + KLMA_40126_M9_misf [endoplasmic reticulum]

1989. KLMA_40126_M9_ER demanosylation_s_ERAD3A_sec_Mns1p_complex (KLMA_40126_ERAD3A_sec_Mns1p_complex)
   H2O[endoplasmic reticulum] + KLMA_40126_M9_misf_G1 [endoplasmic reticulum] → D-mannose [endoplasmic reticulum] + KLMA_40126_M9_misf_G2 [endoplasmic reticulum]

1990. KLMA_40126_M9_ERNG_FL_NG_Htm1p_Pdi1P complex ER demanosylation (KLMA_40126_ERAD4A_sec_Mnl1p_Pdi1p_complex)
   H2O[endoplasmic reticulum] + KLMA_40126_M9_misf_G2 [endoplasmic reticulum] → D-mannose [endoplasmic reticulum] + KLMA_40126_M9_misf_G3 [endoplasmic reticulum]

1991. KLMA 40126 M9 cycle accumulation sec acc kar2p complex (KLMA_40126_cycle_accumulation_sec_acc_Kar2p_complex)
   60 H2O[endoplasmic reticulum] + 60 ATP [endoplasmic reticulum] + KLMA_40126_M9_misf2 [endoplasmic reticulum] → 60 H+[endoplasmic reticulum] + 60 phosphate [endoplasmic reticulum] + 60 ADP [endoplasmic reticulum] + KLMA_40126_M9_misfolding_acc [endoplasmic reticulum]

1992. KLMA 40147 ERAD misfold sec Kar2p complex (KLMA_40147_misfold_ERAD_sec_Kar2p_complex)
   23 H2O[endoplasmic reticulum] + 23 ATP [endoplasmic reticulum] + KLMA_40147 [endoplasmic reticulum] → 23 H+[endoplasmic reticulum] + 23 phosphate [endoplasmic reticulum] + 23 ADP [endoplasmic reticulum] + KLMA_40147_misf [endoplasmic reticulum]

1993. KLMA 40147 cycle accumulation sec acc kar2p complex (KLMA_40147_cycle_accumulation_sec_acc_Kar2p_complex)
   230 H2O[endoplasmic reticulum] + 230 ATP [endoplasmic reticulum] + KLMA_40147_misf2 [endoplasmic reticulum] → 230 H+[endoplasmic reticulum] + 230 phosphate [endoplasmic reticulum] + 230 ADP [endoplasmic reticulum] + KLMA_40147_misfolding_acc [endoplasmic reticulum]

1994. KLMA_40147_COPII_TransM_ERGL1B_sec_Sec12p_Sar1p_Sec23p_Sec24p_Bet1p_Bos1p_complex Pre budding complex forming for soluble proteins (KLMA_40147_COPII_TransM_ERGL1B_sec_Sec12p_Sar1p_Sec23p_Sec24p_Bet1p_Bos1p_complex)
   H2O[endoplasmic reticulum] + GTP [endoplasmic reticulum] + KLMA_40147 [endoplasmic reticulum] → H+[endoplasmic reticulum] + GDP [endoplasmic reticulum] + phosphate [endoplasmic reticulum] + KLMA_40147_COP_coated [endoplasmic reticulum]

1995. KLMA_40147_COPII_common_ERGLA_Sec12p_Sar1p_Sec23p_Sec24p_Erv29p COPII formation (KLMA_40147_COPII_ERGL_sec_Sec13p_Sec31p_Sec16p_Sed4p_Sec5p_Sec17p_complex)
   KLMA_40147_COP_coated [endoplasmic reticulum] → KLMA 40147 COP coated [cytoplasm]

1996. KLMA_40147_COPII_common_ERGLA_Ypt1p_Uso1p_bug1p_Bet3p_Bet5p_Trs20p_Trs23p_Trs31p_Trs33p COPII fusion (KLMA_40147_COPII_ERGL_sec_Ypt1p_Uso1p_bug1p_Bet3p_Bet5p_Trs20p_Trs23p_Trs31p_Trs33p_complex)
   H2O [cytoplasm] + GTP [cytoplasm] + KLMA 40147 COP coated [cytoplasm] → H+ [cytoplasm] + phosphate [cytoplasm] + GDP [cytoplasm] + KLMA_40147[Golgi] [Golgi]

1997. KLMA_40152_GPI_removal of the unsaturated acyl chain at the sn-2 position of diacylglycerol to form lyso-GPI_Per1p (KLMA_40152_GPIRIII_sec_Per1p_complex)
   H2O[endoplasmic reticulum] + KLMA_40152_GPI_G2 [endoplasmic reticulum] → oleate [endoplasmic reticulum] + KLMA_40152_GPI_G3 [endoplasmic reticulum]

1998. KLMA_40152_GPI_C26 saturated acyl chain is transferred to the sn-2 position_Gup1p (KLMA_40152_GPIRIV_sec_Gup1p_complex)
   hexacosanoyl-CoA [endoplasmic reticulum] + KLMA_40152_GPI_G3 [endoplasmic reticulum] → H+[endoplasmic reticulum] + coenzyme A[endoplasmic reticulum] + KLMA_40152_GPI_G4 [endoplasmic reticulum]

1999. KLMA_40152_GPI_the lipid moiety is further changed to ceramide consisting of PHS with a hydroxy-C26 fatty acid_Cwh43p_Gpi7p_Mcd4p_complex (KLMA_40152_GPIRV_sec_Cwh43p_Gpi7p_Mcd4p_complex)
   ceramide-3(C26) [endoplasmic reticulum] + KLMA_40152_GPI_G4 [endoplasmic reticulum] → 1,2-diacyl-sn-glycerol[endoplasmic reticulum] + KLMA_40152_GPI_G5 [endoplasmic reticulum]

2000. KLMA_40152_GPI_removes a PEtN on the second mannose_Ted1p (KLMA_40152_GPIRVI_sec_Ted1p_complex)
   H2O[endoplasmic reticulum] + KLMA_40152_GPI_G5 [endoplasmic reticulum] → O-phosphoethanolamine [endoplasmic reticulum] + KLMA_40152_GPI_G6 [endoplasmic reticulum]

2001. KLMA_40152_GPI_G6_M9_ER demanosylation_s_ERAD3A_sec_Mns1p_complex (KLMA_40152_ERAD3A_sec_Mns1p_complex)
   2 H2O[endoplasmic reticulum] + KLMA_40152_GPI_G6_M9_misf_G1 [endoplasmic reticulum] → 2 D-mannose [endoplasmic reticulum] + KLMA_40152_GPI_G6_M9_misf_G2 [endoplasmic reticulum]

2002. KLMA_40152_GPI_G6_M9_ERNG_FL_NG_Htm1p_Pdi1P complex ER demanosylation (KLMA_40152_ERAD4A_sec_Mnl1p_Pdi1p_complex)
   2 H2O[endoplasmic reticulum] + KLMA_40152_GPI_G6_M9_misf_G2 [endoplasmic reticulum] → 2 D-mannose [endoplasmic reticulum] + KLMA_40152_GPI_G6_M9_misf_G3 [endoplasmic reticulum]

2003. KLMA 40152 GPI G6 M9 GPImisfoldII (KLMA_40152_ERAD5A)
   H2O[endoplasmic reticulum] + KLMA_40152_GPI_G6_M9_misf_G3 [endoplasmic reticulum] → 6-O-2-O-alpha-D-mannosyl-(1-2)-{alpha-D-mannosyl-2-O-((2-aminoethyl)phosphoryl)-(1-2)-alpha-D-mannosyl-(1-6)-2-O-((2-aminoethyl)phosphoryl)-alpha-D-mannosyl-(1-4)-alpha-D-glucosaminyl}-O-inositol-P-ceramide C (C26) [endoplasmic reticulum] + KLMA_40152_GPI_G6_M9_misf_G4 [endoplasmic reticulum]

2004. KLMA_30116_GPI_GPI transfer using sugar and lipid dispatched from misfolded GPI protein_GPIR_complex (KLMA_30116_GPIRIB_sec_GPIR_complex)
   6-O-2-O-alpha-D-mannosyl-(1-2)-{alpha-D-mannosyl-2-O-((2-aminoethyl)phosphoryl)-(1-2)-alpha-D-mannosyl-(1-6)-2-O-((2-aminoethyl)phosphoryl)-alpha-D-mannosyl-(1-4)-alpha-D-glucosaminyl}-O-inositol-P-ceramide C (C26) [endoplasmic reticulum] + KLMA_30116 [endoplasmic reticulum] → H2O[endoplasmic reticulum] + KLMA_30116_GPI_G6 [endoplasmic reticulum]

2005. KLMA_30116_GPI_G6_ERNG_NG_OSTC_complex ER N-glycosylation (KLMA_30116_ERNG_NG_sec_OSTC_complex)
   Glucose(3)Mannose(9)GlucoseNAc(2)-PP-dolichol [endoplasmic reticulum] + KLMA_30116_GPI_G6 [endoplasmic reticulum] → dolichyl phosphate[endoplasmic reticulum] + KLMA_30116_GPI_G6_G3M9 [endoplasmic reticulum]

2006. KLMA_30116_GPI_G6_ERNG_FLI_NG_Cwh41p_complex ER Glycan trimming I (KLMA_30116_ERNG_FLI_NG_sec_Cwh41p_complex)
   H2O[endoplasmic reticulum] + KLMA_30116_GPI_G6_G3M9 [endoplasmic reticulum] → D-glucose[endoplasmic reticulum] + KLMA_30116_GPI_G6_G2M9 [endoplasmic reticulum]

2007. KLMA_30116_GPI_G6_ERNG_FLII_NG_Rot2p_complex ER Glycan trimming II (KLMA_30116_ERNG_FLII_NG_sec_Rot2p_complex)
   H2O[endoplasmic reticulum] + KLMA_30116_GPI_G6_G2M9 [endoplasmic reticulum] → D-glucose[endoplasmic reticulum] + KLMA_30116_GPI_G6_G1M9 [endoplasmic reticulum]

2008. KLMA_30116_GPI_G6_ERNG_FLIII_NG_Rot2p_complex ER Glycan trimming III (KLMA_30116_ERNG_FLIII_NG_sec_Rot2p_complex)
   H2O[endoplasmic reticulum] + KLMA_30116_GPI_G6_G1M9 [endoplasmic reticulum] → D-glucose[endoplasmic reticulum] + KLMA_30116_GPI_G6_M9 [endoplasmic reticulum]

2009. KLMA_30116_GPI_G6_ERNG_FLIV_NG_Mns1p_complex ER demanosylation I (KLMA_30116_ERNG_FLIV_NG_sec_Mns1p_complex)
   H2O[endoplasmic reticulum] + KLMA_30116_GPI_G6_M9 [endoplasmic reticulum] → D-mannose [endoplasmic reticulum] + KLMA_30116_GPI_G6_M8 [endoplasmic reticulum]

2010. KLMA_30116_GPI_G6_M8_COPII_GPI_ERGL1C_sec_Sec12p_Sar1p_Sec23p_Sec24p_Emp24p_Erp1p_Erp2p_Erv25p_Bos1p_Bet1p_complex Pre budding complex forming for GPI-anchored proteins (KLMA_30116_COPII_GPI_ERGL1C_sec_Sec12p_Sar1p_Sec23p_Sec24p_Emp24p_Erp1p_Erp2p_Erv25p_Bos1p_Bet1p_complex)
   H2O[endoplasmic reticulum] + GTP [endoplasmic reticulum] + KLMA_30116_GPI_G6_M8 [endoplasmic reticulum] → H+[endoplasmic reticulum] + GDP [endoplasmic reticulum] + phosphate [endoplasmic reticulum] + KLMA_30116_GPI_G6_M8_GPI_G1_COP [endoplasmic reticulum]

2011. KLMA_30116_GPI_G6_M8_COPII_GPI_ERGLB_Sec13p_Sec31p_Sec16p_Sed4p_Sec5p_Sec17p COPII formation (KLMA_30116_COPII_ERGL_sec_Sec13p_Sec31p_Sec16p_Sed4p_Sec5p_Sec17p_complex)
   KLMA_30116_GPI_G6_M8_GPI_G1_COP [endoplasmic reticulum] → KLMA 30116 GPI G6 M8 GPI G2 COP [cytoplasm]

2012. KLMA_30116_GPI_G6_M8_COPII_GPI_ERGLB_Ypt1p_Uso1p_bug1p_Bet3p_Bet5p_Trs20p_Trs23p_Trs31p_Trs33p COPII fusion (KLMA_30116_COPII_ERGL_sec_Ypt1p_Uso1p_bug1p_Bet3p_Bet5p_Trs20p_Trs23p_Trs31p_Trs33p_complex)
   H2O [cytoplasm] + GTP [cytoplasm] + KLMA 30116 GPI G6 M8 GPI G2 COP [cytoplasm] → H+ [cytoplasm] + phosphate [cytoplasm] + GDP [cytoplasm] + KLMA 30116 GPI G6 M8[Golgi] [Golgi]

2013. KLMA 30116 GPI G6 M9 ERAD misfold sec Kar2p complex (KLMA_30116_misfold_ERAD_sec_Kar2p_complex)
   5 H2O[endoplasmic reticulum] + 5 ATP [endoplasmic reticulum] + KLMA_30116_GPI_G6_M9 [endoplasmic reticulum] → 5 H+[endoplasmic reticulum] + 5 phosphate [endoplasmic reticulum] + 5 ADP [endoplasmic reticulum] + KLMA_30116_GPI_G6_M9_misf [endoplasmic reticulum]

2014. KLMA 40152 GPI G6 M9 cycle accumulation sec acc kar2p complex (KLMA_40152_cycle_accumulation_sec_acc_Kar2p_complex)
   60 H2O[endoplasmic reticulum] + 60 ATP [endoplasmic reticulum] + KLMA_40152_GPI_G6_M9_misf2 [endoplasmic reticulum] → 60 H+[endoplasmic reticulum] + 60 phosphate [endoplasmic reticulum] + 60 ADP [endoplasmic reticulum] + KLMA_40152_GPI_G6_M9_misfolding_acc [endoplasmic reticulum]

2015. KLMA_40176_OG_M1_ERNG_FLI_NG_Cwh41p_complex ER Glycan trimming I (KLMA_40176_ERNG_FLI_NG_sec_Cwh41p_complex)
   11 H2O[endoplasmic reticulum] + KLMA_40176_OG_M1_G3M9 [endoplasmic reticulum] → 11 D-glucose[endoplasmic reticulum] + KLMA_40176_OG_M1_G2M9 [endoplasmic reticulum]

2016. KLMA_40176_OG_M1_ERNG_FLII_NG_Rot2p_complex ER Glycan trimming II (KLMA_40176_ERNG_FLII_NG_sec_Rot2p_complex)
   11 H2O[endoplasmic reticulum] + KLMA_40176_OG_M1_G2M9 [endoplasmic reticulum] → 11 D-glucose[endoplasmic reticulum] + KLMA_40176_OG_M1_G1M9 [endoplasmic reticulum]

2017. KLMA_40176_OG_M1_ERNG_FLIII_NG_Rot2p_complex ER Glycan trimming III (KLMA_40176_ERNG_FLIII_NG_sec_Rot2p_complex)
   11 H2O[endoplasmic reticulum] + KLMA_40176_OG_M1_G1M9 [endoplasmic reticulum] → 11 D-glucose[endoplasmic reticulum] + KLMA_40176_OG_M1_M9 [endoplasmic reticulum]

2018. KLMA_40176_OG_M1_ERNG_FLIV_NG_Mns1p_complex ER demanosylation I (KLMA_40176_ERNG_FLIV_NG_sec_Mns1p_complex)
   11 H2O[endoplasmic reticulum] + KLMA_40176_OG_M1_M9 [endoplasmic reticulum] → 11 D-mannose [endoplasmic reticulum] + KLMA_40176_OG_M1_M8 [endoplasmic reticulum]

2019. KLMA_40176_OG_M1_M8_COPII_TransM_ERGL1B_sec_Sec12p_Sar1p_Sec23p_Sec24p_Bet1p_Bos1p_complex Pre budding complex forming for soluble proteins (KLMA_40176_COPII_TransM_ERGL1B_sec_Sec12p_Sar1p_Sec23p_Sec24p_Bet1p_Bos1p_complex)
   H2O[endoplasmic reticulum] + GTP [endoplasmic reticulum] + KLMA_40176_OG_M1_M8 [endoplasmic reticulum] → H+[endoplasmic reticulum] + GDP [endoplasmic reticulum] + phosphate [endoplasmic reticulum] + KLMA_40176_OG_M1_M8_COP_coated [endoplasmic reticulum]

2020. KLMA_40176_OG_M1_M8_COPII_common_ERGLA_Sec12p_Sar1p_Sec23p_Sec24p_Erv29p COPII formation (KLMA_40176_COPII_ERGL_sec_Sec13p_Sec31p_Sec16p_Sed4p_Sec5p_Sec17p_complex)
   KLMA_40176_OG_M1_M8_COP_coated [endoplasmic reticulum] → KLMA 40176 OG M1 M8 COP coated [cytoplasm]

2021. KLMA_40176_OG_M1_M8_COPII_common_ERGLA_Ypt1p_Uso1p_bug1p_Bet3p_Bet5p_Trs20p_Trs23p_Trs31p_Trs33p COPII fusion (KLMA_40176_COPII_ERGL_sec_Ypt1p_Uso1p_bug1p_Bet3p_Bet5p_Trs20p_Trs23p_Trs31p_Trs33p_complex)
   H2O [cytoplasm] + GTP [cytoplasm] + KLMA 40176 OG M1 M8 COP coated [cytoplasm] → H+ [cytoplasm] + phosphate [cytoplasm] + GDP [cytoplasm] + KLMA 40176 OG M1 M8[Golgi] [Golgi]

2022. KLMA 40176 OG M1 M9 ERAD misfold sec Kar2p complex (KLMA_40176_misfold_ERAD_sec_Kar2p_complex)
   38 H2O[endoplasmic reticulum] + 38 ATP [endoplasmic reticulum] + KLMA_40176_OG_M1_M9 [endoplasmic reticulum] → 38 H+[endoplasmic reticulum] + 38 phosphate [endoplasmic reticulum] + 38 ADP [endoplasmic reticulum] + KLMA_40176_OG_M1_M9_misf [endoplasmic reticulum]

2023. KLMA_40176_OG_M1_M9_ER demanosylation_s_ERAD3A_sec_Mns1p_complex (KLMA_40176_ERAD3A_sec_Mns1p_complex)
   11 H2O[endoplasmic reticulum] + KLMA_40176_OG_M1_M9_misf_G1 [endoplasmic reticulum] → 11 D-mannose [endoplasmic reticulum] + KLMA_40176_OG_M1_M9_misf_G2 [endoplasmic reticulum]

2024. KLMA_40176_OG_M1_M9_ERNG_FL_NG_Htm1p_Pdi1P complex ER demanosylation (KLMA_40176_ERAD4A_sec_Mnl1p_Pdi1p_complex)
   11 H2O[endoplasmic reticulum] + KLMA_40176_OG_M1_M9_misf_G2 [endoplasmic reticulum] → 11 D-mannose [endoplasmic reticulum] + KLMA_40176_OG_M1_M9_misf_G3 [endoplasmic reticulum]

2025. KLMA 40176 OG M1 M9 cycle accumulation sec acc kar2p complex (KLMA_40176_cycle_accumulation_sec_acc_Kar2p_complex)
   380 H2O[endoplasmic reticulum] + 380 ATP [endoplasmic reticulum] + KLMA_40176_OG_M1_M9_misf2 [endoplasmic reticulum] → 380 H+[endoplasmic reticulum] + 380 phosphate [endoplasmic reticulum] + 380 ADP [endoplasmic reticulum] + KLMA_40176_OG_M1_M9_misfolding_acc [endoplasmic reticulum]

2026. KLMA 40179 OG M1 ERAD misfold sec Kar2p complex (KLMA_40179_misfold_ERAD_sec_Kar2p_complex)
   15 H2O[endoplasmic reticulum] + 15 ATP [endoplasmic reticulum] + KLMA_40179_OG_M1 [endoplasmic reticulum] → 15 H+[endoplasmic reticulum] + 15 phosphate [endoplasmic reticulum] + 15 ADP [endoplasmic reticulum] + KLMA_40179_OG_M1_misf [endoplasmic reticulum]

2027. KLMA 40179 OG M1 cycle accumulation sec acc kar2p complex (KLMA_40179_cycle_accumulation_sec_acc_Kar2p_complex)
   150 H2O[endoplasmic reticulum] + 150 ATP [endoplasmic reticulum] + KLMA_40179_OG_M1_misf2 [endoplasmic reticulum] → 150 H+[endoplasmic reticulum] + 150 phosphate [endoplasmic reticulum] + 150 ADP [endoplasmic reticulum] + KLMA_40179_OG_M1_misfolding_acc [endoplasmic reticulum]

2028. KLMA_40179_OG_M1_COPII_TransM_ERGL1B_sec_Sec12p_Sar1p_Sec23p_Sec24p_Bet1p_Bos1p_complex Pre budding complex forming for soluble proteins (KLMA_40179_COPII_TransM_ERGL1B_sec_Sec12p_Sar1p_Sec23p_Sec24p_Bet1p_Bos1p_complex)
   H2O[endoplasmic reticulum] + GTP [endoplasmic reticulum] + KLMA_40179_OG_M1 [endoplasmic reticulum] → H+[endoplasmic reticulum] + GDP [endoplasmic reticulum] + phosphate [endoplasmic reticulum] + KLMA_40179_OG_M1_COP_coated [endoplasmic reticulum]

2029. KLMA_40179_OG_M1_COPII_common_ERGLA_Sec12p_Sar1p_Sec23p_Sec24p_Erv29p COPII formation (KLMA_40179_COPII_ERGL_sec_Sec13p_Sec31p_Sec16p_Sed4p_Sec5p_Sec17p_complex)
   KLMA_40179_OG_M1_COP_coated [endoplasmic reticulum] → KLMA 40179 OG M1 COP coated [cytoplasm]

2030. KLMA_40179_OG_M1_COPII_common_ERGLA_Ypt1p_Uso1p_bug1p_Bet3p_Bet5p_Trs20p_Trs23p_Trs31p_Trs33p COPII fusion (KLMA_40179_COPII_ERGL_sec_Ypt1p_Uso1p_bug1p_Bet3p_Bet5p_Trs20p_Trs23p_Trs31p_Trs33p_complex)
   H2O [cytoplasm] + GTP [cytoplasm] + KLMA 40179 OG M1 COP coated [cytoplasm] → H+ [cytoplasm] + phosphate [cytoplasm] + GDP [cytoplasm] + KLMA 40179 OG M1[Golgi] [Golgi]

2031. KLMA_40217_OG_M1_ERNG_FLI_NG_Cwh41p_complex ER Glycan trimming I (KLMA_40217_ERNG_FLI_NG_sec_Cwh41p_complex)
   5 H2O[endoplasmic reticulum] + KLMA_40217_OG_M1_G3M9 [endoplasmic reticulum] → 5 D-glucose[endoplasmic reticulum] + KLMA_40217_OG_M1_G2M9 [endoplasmic reticulum]

2032. KLMA_40217_OG_M1_ERNG_FLII_NG_Rot2p_complex ER Glycan trimming II (KLMA_40217_ERNG_FLII_NG_sec_Rot2p_complex)
   5 H2O[endoplasmic reticulum] + KLMA_40217_OG_M1_G2M9 [endoplasmic reticulum] → 5 D-glucose[endoplasmic reticulum] + KLMA_40217_OG_M1_G1M9 [endoplasmic reticulum]

2033. KLMA_40217_OG_M1_ERNG_FLIII_NG_Rot2p_complex ER Glycan trimming III (KLMA_40217_ERNG_FLIII_NG_sec_Rot2p_complex)
   5 H2O[endoplasmic reticulum] + KLMA_40217_OG_M1_G1M9 [endoplasmic reticulum] → 5 D-glucose[endoplasmic reticulum] + KLMA_40217_OG_M1_M9 [endoplasmic reticulum]

2034. KLMA_40217_OG_M1_ERNG_FLIV_NG_Mns1p_complex ER demanosylation I (KLMA_40217_ERNG_FLIV_NG_sec_Mns1p_complex)
   5 H2O[endoplasmic reticulum] + KLMA_40217_OG_M1_M9 [endoplasmic reticulum] → 5 D-mannose [endoplasmic reticulum] + KLMA_40217_OG_M1_M8 [endoplasmic reticulum]

2035. KLMA_40217_OG_M1_M8_COPII_TransM_ERGL1B_sec_Sec12p_Sar1p_Sec23p_Sec24p_Bet1p_Bos1p_complex Pre budding complex forming for soluble proteins (KLMA_40217_COPII_TransM_ERGL1B_sec_Sec12p_Sar1p_Sec23p_Sec24p_Bet1p_Bos1p_complex)
   H2O[endoplasmic reticulum] + GTP [endoplasmic reticulum] + KLMA_40217_OG_M1_M8 [endoplasmic reticulum] → H+[endoplasmic reticulum] + GDP [endoplasmic reticulum] + phosphate [endoplasmic reticulum] + KLMA_40217_OG_M1_M8_COP_coated [endoplasmic reticulum]

2036. KLMA_40217_OG_M1_M8_COPII_common_ERGLA_Sec12p_Sar1p_Sec23p_Sec24p_Erv29p COPII formation (KLMA_40217_COPII_ERGL_sec_Sec13p_Sec31p_Sec16p_Sed4p_Sec5p_Sec17p_complex)
   KLMA_40217_OG_M1_M8_COP_coated [endoplasmic reticulum] → KLMA 40217 OG M1 M8 COP coated [cytoplasm]

2037. KLMA_40217_OG_M1_M8_COPII_common_ERGLA_Ypt1p_Uso1p_bug1p_Bet3p_Bet5p_Trs20p_Trs23p_Trs31p_Trs33p COPII fusion (KLMA_40217_COPII_ERGL_sec_Ypt1p_Uso1p_bug1p_Bet3p_Bet5p_Trs20p_Trs23p_Trs31p_Trs33p_complex)
   H2O [cytoplasm] + GTP [cytoplasm] + KLMA 40217 OG M1 M8 COP coated [cytoplasm] → H+ [cytoplasm] + phosphate [cytoplasm] + GDP [cytoplasm] + KLMA 40217 OG M1 M8[Golgi] [Golgi]

2038. KLMA 40217 OG M1 M9 ERAD misfold sec Kar2p complex (KLMA_40217_misfold_ERAD_sec_Kar2p_complex)
   25 H2O[endoplasmic reticulum] + 25 ATP [endoplasmic reticulum] + KLMA_40217_OG_M1_M9 [endoplasmic reticulum] → 25 H+[endoplasmic reticulum] + 25 phosphate [endoplasmic reticulum] + 25 ADP [endoplasmic reticulum] + KLMA_40217_OG_M1_M9_misf [endoplasmic reticulum]

2039. KLMA_40217_OG_M1_M9_ER demanosylation_s_ERAD3A_sec_Mns1p_complex (KLMA_40217_ERAD3A_sec_Mns1p_complex)
   5 H2O[endoplasmic reticulum] + KLMA_40217_OG_M1_M9_misf_G1 [endoplasmic reticulum] → 5 D-mannose [endoplasmic reticulum] + KLMA_40217_OG_M1_M9_misf_G2 [endoplasmic reticulum]

2040. KLMA_40217_OG_M1_M9_ERNG_FL_NG_Htm1p_Pdi1P complex ER demanosylation (KLMA_40217_ERAD4A_sec_Mnl1p_Pdi1p_complex)
   5 H2O[endoplasmic reticulum] + KLMA_40217_OG_M1_M9_misf_G2 [endoplasmic reticulum] → 5 D-mannose [endoplasmic reticulum] + KLMA_40217_OG_M1_M9_misf_G3 [endoplasmic reticulum]

2041. KLMA 40217 OG M1 M9 cycle accumulation sec acc kar2p complex (KLMA_40217_cycle_accumulation_sec_acc_Kar2p_complex)
   250 H2O[endoplasmic reticulum] + 250 ATP [endoplasmic reticulum] + KLMA_40217_OG_M1_M9_misf2 [endoplasmic reticulum] → 250 H+[endoplasmic reticulum] + 250 phosphate [endoplasmic reticulum] + 250 ADP [endoplasmic reticulum] + KLMA_40217_OG_M1_M9_misfolding_acc [endoplasmic reticulum]

2042. KLMA 40244 ERAD misfold sec Kar2p complex (KLMA_40244_misfold_ERAD_sec_Kar2p_complex)
   37 H2O[endoplasmic reticulum] + 37 ATP [endoplasmic reticulum] + KLMA_40244 [endoplasmic reticulum] → 37 H+[endoplasmic reticulum] + 37 phosphate [endoplasmic reticulum] + 37 ADP [endoplasmic reticulum] + KLMA_40244_misf [endoplasmic reticulum]

2043. KLMA 40244 cycle accumulation sec acc kar2p complex (KLMA_40244_cycle_accumulation_sec_acc_Kar2p_complex)
   370 H2O[endoplasmic reticulum] + 370 ATP [endoplasmic reticulum] + KLMA_40244_misf2 [endoplasmic reticulum] → 370 H+[endoplasmic reticulum] + 370 phosphate [endoplasmic reticulum] + 370 ADP [endoplasmic reticulum] + KLMA_40244_misfolding_acc [endoplasmic reticulum]

2044. KLMA_40244_COPII_TransM_ERGL1B_sec_Sec12p_Sar1p_Sec23p_Sec24p_Bet1p_Bos1p_complex Pre budding complex forming for soluble proteins (KLMA_40244_COPII_TransM_ERGL1B_sec_Sec12p_Sar1p_Sec23p_Sec24p_Bet1p_Bos1p_complex)
   H2O[endoplasmic reticulum] + GTP [endoplasmic reticulum] + KLMA_40244 [endoplasmic reticulum] → H+[endoplasmic reticulum] + GDP [endoplasmic reticulum] + phosphate [endoplasmic reticulum] + KLMA_40244_COP_coated [endoplasmic reticulum]

2045. KLMA_40244_COPII_common_ERGLA_Sec12p_Sar1p_Sec23p_Sec24p_Erv29p COPII formation (KLMA_40244_COPII_ERGL_sec_Sec13p_Sec31p_Sec16p_Sed4p_Sec5p_Sec17p_complex)
   KLMA_40244_COP_coated [endoplasmic reticulum] → KLMA 40244 COP coated [cytoplasm]

2046. KLMA_40244_COPII_common_ERGLA_Ypt1p_Uso1p_bug1p_Bet3p_Bet5p_Trs20p_Trs23p_Trs31p_Trs33p COPII fusion (KLMA_40244_COPII_ERGL_sec_Ypt1p_Uso1p_bug1p_Bet3p_Bet5p_Trs20p_Trs23p_Trs31p_Trs33p_complex)
   H2O [cytoplasm] + GTP [cytoplasm] + KLMA 40244 COP coated [cytoplasm] → H+ [cytoplasm] + phosphate [cytoplasm] + GDP [cytoplasm] + KLMA_40244[Golgi] [Golgi]

2047. KLMA 40245 ERAD misfold sec Kar2p complex (KLMA_40245_misfold_ERAD_sec_Kar2p_complex)
   38 H2O[endoplasmic reticulum] + 38 ATP [endoplasmic reticulum] + KLMA_40245 [endoplasmic reticulum] → 38 H+[endoplasmic reticulum] + 38 phosphate [endoplasmic reticulum] + 38 ADP [endoplasmic reticulum] + KLMA_40245_misf [endoplasmic reticulum]

2048. KLMA 40245 cycle accumulation sec acc kar2p complex (KLMA_40245_cycle_accumulation_sec_acc_Kar2p_complex)
   380 H2O[endoplasmic reticulum] + 380 ATP [endoplasmic reticulum] + KLMA_40245_misf2 [endoplasmic reticulum] → 380 H+[endoplasmic reticulum] + 380 phosphate [endoplasmic reticulum] + 380 ADP [endoplasmic reticulum] + KLMA_40245_misfolding_acc [endoplasmic reticulum]

2049. KLMA_40245_COPII_TransM_ERGL1B_sec_Sec12p_Sar1p_Sec23p_Sec24p_Bet1p_Bos1p_complex Pre budding complex forming for soluble proteins (KLMA_40245_COPII_TransM_ERGL1B_sec_Sec12p_Sar1p_Sec23p_Sec24p_Bet1p_Bos1p_complex)
   H2O[endoplasmic reticulum] + GTP [endoplasmic reticulum] + KLMA_40245 [endoplasmic reticulum] → H+[endoplasmic reticulum] + GDP [endoplasmic reticulum] + phosphate [endoplasmic reticulum] + KLMA_40245_COP_coated [endoplasmic reticulum]

2050. KLMA_40245_COPII_common_ERGLA_Sec12p_Sar1p_Sec23p_Sec24p_Erv29p COPII formation (KLMA_40245_COPII_ERGL_sec_Sec13p_Sec31p_Sec16p_Sed4p_Sec5p_Sec17p_complex)
   KLMA_40245_COP_coated [endoplasmic reticulum] → KLMA 40245 COP coated [cytoplasm]

2051. KLMA_40245_COPII_common_ERGLA_Ypt1p_Uso1p_bug1p_Bet3p_Bet5p_Trs20p_Trs23p_Trs31p_Trs33p COPII fusion (KLMA_40245_COPII_ERGL_sec_Ypt1p_Uso1p_bug1p_Bet3p_Bet5p_Trs20p_Trs23p_Trs31p_Trs33p_complex)
   H2O [cytoplasm] + GTP [cytoplasm] + KLMA 40245 COP coated [cytoplasm] → H+ [cytoplasm] + phosphate [cytoplasm] + GDP [cytoplasm] + KLMA_40245[Golgi] [Golgi]

2052. KLMA_40257_ERNG_FLI_NG_Cwh41p_complex ER Glycan trimming I (KLMA_40257_ERNG_FLI_NG_sec_Cwh41p_complex)
   2 H2O[endoplasmic reticulum] + KLMA_40257_G3M9 [endoplasmic reticulum] → 2 D-glucose[endoplasmic reticulum] + KLMA_40257_G2M9 [endoplasmic reticulum]

2053. KLMA_40257_ERNG_FLII_NG_Rot2p_complex ER Glycan trimming II (KLMA_40257_ERNG_FLII_NG_sec_Rot2p_complex)
   2 H2O[endoplasmic reticulum] + KLMA_40257_G2M9 [endoplasmic reticulum] → 2 D-glucose[endoplasmic reticulum] + KLMA_40257_G1M9 [endoplasmic reticulum]

2054. KLMA_40257_ERNG_FLIII_NG_Rot2p_complex ER Glycan trimming III (KLMA_40257_ERNG_FLIII_NG_sec_Rot2p_complex)
   2 H2O[endoplasmic reticulum] + KLMA_40257_G1M9 [endoplasmic reticulum] → 2 D-glucose[endoplasmic reticulum] + KLMA_40257_M9 [endoplasmic reticulum]

2055. KLMA_40257_ERNG_FLIV_NG_Mns1p_complex ER demanosylation I (KLMA_40257_ERNG_FLIV_NG_sec_Mns1p_complex)
   2 H2O[endoplasmic reticulum] + KLMA_40257_M9 [endoplasmic reticulum] → 2 D-mannose [endoplasmic reticulum] + KLMA_40257_M8 [endoplasmic reticulum]

2056. KLMA_40257_M8_COPII_TransM_ERGL1B_sec_Sec12p_Sar1p_Sec23p_Sec24p_Bet1p_Bos1p_complex Pre budding complex forming for soluble proteins (KLMA_40257_COPII_TransM_ERGL1B_sec_Sec12p_Sar1p_Sec23p_Sec24p_Bet1p_Bos1p_complex)
   H2O[endoplasmic reticulum] + GTP [endoplasmic reticulum] + KLMA_40257_M8 [endoplasmic reticulum] → H+[endoplasmic reticulum] + GDP [endoplasmic reticulum] + phosphate [endoplasmic reticulum] + KLMA_40257_M8_COP_coated [endoplasmic reticulum]

2057. KLMA_40257_M8_COPII_common_ERGLA_Sec12p_Sar1p_Sec23p_Sec24p_Erv29p COPII formation (KLMA_40257_COPII_ERGL_sec_Sec13p_Sec31p_Sec16p_Sed4p_Sec5p_Sec17p_complex)
   KLMA_40257_M8_COP_coated [endoplasmic reticulum] → KLMA 40257 M8 COP coated [cytoplasm]

2058. KLMA_40257_M8_COPII_common_ERGLA_Ypt1p_Uso1p_bug1p_Bet3p_Bet5p_Trs20p_Trs23p_Trs31p_Trs33p COPII fusion (KLMA_40257_COPII_ERGL_sec_Ypt1p_Uso1p_bug1p_Bet3p_Bet5p_Trs20p_Trs23p_Trs31p_Trs33p_complex)
   H2O [cytoplasm] + GTP [cytoplasm] + KLMA 40257 M8 COP coated [cytoplasm] → H+ [cytoplasm] + phosphate [cytoplasm] + GDP [cytoplasm] + KLMA 40257 M8[Golgi] [Golgi]